Vitamin B6 metabolism in an organism or community that the file does not name
Subsystem of model_bp1 (SystemsBioinformatics/pub-data), a genome-scale metabolic model of an organism or community that the file does not name. It holds 9 reactions and 6 genes.

reaction | equation | compartment | EC | gene rule | PMID
003033: R00277 (Pyridoxaminephosphate+H2O+Oxygen<=>Pyridoxalphosphate+Ammonia+Hydrogenperoxide) | Oxygen + Pyridoxamine phosphate + H2O ⇌ Ammonia + Hydrogen peroxide + Pyridoxal phosphate | C 00001 | - | BP3251 | -
003034: R00278 (Pyridoxinephosphate+Oxygen<=>Hydrogenperoxide+Pyridoxalphosphate) | Oxygen + Pyridoxine phosphate ⇌ Hydrogen peroxide + Pyridoxal phosphate | C 00001 | - | BP3251 | -
010130: R05681 (O-Phospho-4-hydroxy-L-threonine+NAD+<=>2-Amino-3-oxo-4-phosphonooxybutyrate+NADH+H+) | NAD+ + O-Phospho-4-hydroxy-L-threonine ⇌ 2-Amino-3-oxo-4-phosphonooxybutyrate + H+ + NADH | C 00001 | - | BP1813 or BP2789 | -
004528: R07406 (2-Amino-3-oxo-4-phosphonooxybutyrate<=>3-Amino-2-oxopropylphosphate+CO2) | 2-Amino-3-oxo-4-phosphonooxybutyrate ⇌ 3-Amino-2-oxopropyl phosphate + CO2 | C 00001 | - | BP1813 or BP2789 | -
009230: R05838 (3-Amino-2-oxopropylphosphate+1-Deoxy-D-xylulose5-phosphate<=>Pyridoxinephosphate+Orthophosphate+2H2O) | 3-Amino-2-oxopropyl phosphate + 1-Deoxy-D-xylulose 5-phosphate ⇌ Pyridoxine phosphate + Orthophosphate + 2 H2O | C 00001 | - | BP2078 | -
003362: R05086 (O-Phospho-4-hydroxy-L-threonine+H2O<=>4-Hydroxy-L-threonine+Orthophosphate) | H2O + O-Phospho-4-hydroxy-L-threonine ⇌ Orthophosphate + 4-Hydroxy-L-threonine | C 00001 | - | BP2783 | -
003361: R05085 (O-Phospho-4-hydroxy-L-threonine+2-Oxoglutarate<=>2-Oxo-3-hydroxy-4-phosphobutanoate+L-Glutamate) | O-Phospho-4-hydroxy-L-threonine + 2-Oxoglutarate ⇌ 2-Oxo-3-hydroxy-4-phosphobutanoate + L-Glutamate | C 00001 | - | BP0945 | -
007367: R01710 (Pyridoxamine+H2O+Oxygen<=>Pyridoxal+Ammonia+Hydrogenperoxide) | Pyridoxamine + Oxygen + H2O ⇌ Pyridoxal + Ammonia + Hydrogen peroxide | C 00001 | - | BP3251 | -
007368: R01711 (Pyridoxine+Oxygen<=>Pyridoxal+Hydrogenperoxide) | Oxygen + Pyridoxine ⇌ Pyridoxal + Hydrogen peroxide | C 00001 | - | BP3251 | -

Genes: BP1813, BP2789, BP3251, BP2078, BP2783, BP0945